Reactions with no subsystem in an organism or community that the file does not name
Subsystem of HOT1A3_6OrMore_gapfill_model_SEED_model (wosnat/HOT1A3-model), a genome-scale metabolic model of an organism or community that the file does not name. It holds 67 reactions and 3 genes.

1. Adenosine 3 5 bisphosphate 3 phosphohydrolase (rxn00137_c0), EC 3.1.3.7
   H2O + Adenosine 3-5-bisphosphate => Phosphate + AMP  (cytosol_0)
   Genes: ACZ81_RS19370 or ACZ81_RS06085

2. rxn04132 (rxn04132_c0)
   H2O + 5-Hydroxyisourate => CO2 + H+ + (R)-Allantoin  (cytosol_0)
   Genes: unknown gene

3. L-Histidinol:NAD+ oxidoreductase (rxn00859_c0), EC 1.1.1.23
   H2O + 2 NAD + L-Histidinol <=> 2 NADH + 3 H+ + L-Histidine  (cytosol_0)
   Genes: ACZ81_RS12710

4. GramNegativeBiomass auto biomass (bio1)
   0.375389 L-Leucine + 0.00280616 Mg + 0.00280616 Putrescine + 0.0841036 CTP + 0.179456 L-Serine + 0.0908319 UTP + 0.00280616 fe3 + 0.120677 L-Tyrosine + 0.246697 L-Arginine + 0.00280616 Riboflavin + 0.00280616 FMN + 0.00280616 Siroheme + 0.0761465 L-Cysteine + 0.00280616 5-Methyltetrahydrofolate + 0.00280616 CoA + DNA replication + 0.00280616 UDP-N-acetylglucosamine + 0.219088 L-Glutamate + 0.0311453 Stearoylcardiolipin (B. subtilis) + 0.0311453 Phosphatidylglycerol dioctadecanoyl + 0.50987 Glycine + 0.184355 L-Proline + 0.285438 L-Lysine + 0.0792636 L-Histidine + 0.00280616 Sulfate + 35.5403 H2O + 0.154519 L-Phenylalanine + 0.00280616 Spermidine + 0.0143233 dGTP + Protein biosynthesis + 0.00280616 K+ + 0.00280616 Cl- + 0.00280616 TPP + 40.1102 ATP + 0.200831 L-Aspartate + 0.0250106 Bactoprenyl diphosphate + 0.0250106 Peptidoglycan polymer (n subunits) + 0.0250106 core oligosaccharide lipid A + 0.0177198 TTP + 0.00280616 Mn2+ + 0.00280616 NAD + 0.00280616 Pyridoxal phosphate + 0.200831 L-Asparagine + 0.0177198 dATP + 0.00280616 Ubiquinone-8 + 0.127801 L-Methionine + 0.00280616 Tetrahydrofolate + 0.241799 L-Isoleucine + 0.00280616 10-Formyltetrahydrofolate + 0.00280616 2-Demethylmenaquinone 8 + 0.00280616 Fe2+ + 0.00280616 Ca2+ + RNA transcription + 0.00280616 Menaquinone 8 + 0.219088 L-Glutamine + 0.352233 L-Valine + 0.0311453 phosphatidylethanolamine dioctadecanoyl + 0.00280616 Co2+ + 0.00280616 ACP + 0.00280616 Zn2+ + 0.135407 GTP + 0.211073 L-Threonine + 0.427934 L-Alanine + 0.00280616 S-Adenosyl-L-methionine + 0.00280616 FAD + 0.0143233 dCTP + 0.0472019 L-Tryptophan + 0.00280616 Cu2+ + 0.00280616 NADP + 0.00280616 BIOT + 0.00280616 Calomide + 0.00280616 Heme + 0.00280616 GSH => 0.484604 PPi + 0.0250106 Peptidoglycan polymer (n-1 subunits) + 40 ADP + 0.00280616 Cobinamide + Biomass + 40 H+ + 0.00280616 Dimethylbenzimidazole + 0.00280616 apo-ACP + 39.9972 Phosphate  (cytosol_0)

5. Peptidoglycan subunit synthesis (rxn10199_c0)
   Undecaprenyl-diphospho-N-acetylmuramoyl--N-acetylglucosamine-L-ala-D-glu-meso-2-6-diaminopimeloyl-D-ala-D-ala + Peptidoglycan polymer (n-1 subunits) => Peptidoglycan polymer (n subunits) + Bactoprenyl diphosphate  (cytosol_0)
   Genes: unknown gene

6. rxn04133 (rxn04133_c0)
   H2O + 5-Hydroxyisourate => CO2 + H+ + Allantoin  (cytosol_0)
   Genes: unknown gene

7. RXN-13329 (rxn23589_c0)
   NH3 + Glyoxalate => H2O + Iminoglycine  (cytosol_0)
   Genes: unknown gene

8. enterobactin Fe(III) binding (spontaneous) (rxn08502_e0)
   Enterobactin + fe3 => Fe-enterochlin  (extracellular_0)
   Genes: unknown gene

9. RNA transcription (rxn13784_c0)
   => RNA transcription  (cytosol_0)
   Genes: unknown gene

10. DNA replication (rxn13783_c0)
   => DNA replication  (cytosol_0)
   Genes: unknown gene

11. citrate oxaloacetate lyase forming acetate from the pro S carboxymethyl group of citrate (rxn00265_c0), EC 4.1.3.6
   Citrate => Acetate + Oxaloacetate  (cytosol_0)
   Genes: unknown gene

12. sn-Glycerol-3-phosphate:D-glucose 6-phosphotransferase (rxn00617_c0), EC 2.7.1.142
   D-Glucose + Glycerol-3-phosphate => Glycerol + D-glucose-6-phosphate  (cytosol_0)
   Genes: unknown gene

13. D glucose 6 phosphate aldose ketose isomerase (rxn00558_c0), EC 5.3.1.9
   D-glucose-6-phosphate => D-fructose-6-phosphate  (cytosol_0)
   Genes: unknown gene

14. cardiolipin synthase (periplasmic, n-C18:0) (rxn08231_c0)
   Glycerol + cardiolipin tetraoctadecanoyl => 2 Phosphatidylglycerol dioctadecanoyl  (cytosol_0)
   Genes: unknown gene

15. stearoyl-cardiolipin synthase (rxn10336_c0)
   2 Phosphatidylglycerol dioctadecanoyl => Stearoylcardiolipin (B. subtilis) + Glycerol  (cytosol_0)
   Genes: unknown gene

16. cardiolipin hydrolase (periplasm, n-C18:0) (rxn08224_c0)
   Phosphatidylglycerol dioctadecanoyl + 1,2-dioctadecanoyl-sn-glycerol 3-phosphate => H2O + cardiolipin tetraoctadecanoyl  (cytosol_0)
   Genes: unknown gene

17. fatty acid synthase (n-C18:0) (rxn09429_c0)
   Malonyl-CoA + Palmitate + 2 NADPH + 3 H+ => CoA + 2 NADP + CO2 + H2O + ocdca  (cytosol_0)
   Genes: unknown gene

18. Lysophospholipase L2 (2-acylglycerophosphoethanolamine, n-C18:0) (rxn08843_c0), EC 3.1.1.5
   H+ + Glycerophosphoethanolamine + ocdca => H2O + 2-Acyl-sn-glycero-3-phosphoethanolamine (n-C18:0)  (cytosol_0)
   Genes: unknown gene

19. Phospholipase A1 (phosphatidylethanolamine, n-C18:0) (periplasm) (rxn09135_c0), EC 3.1.1.32
   2-Acyl-sn-glycero-3-phosphoethanolamine (n-C18:0) + H+ + ocdca => phosphatidylethanolamine dioctadecanoyl + H2O  (cytosol_0)
   Genes: unknown gene

20. UDP-N-acetyl-D-glucosamine pyrophosphohydrolase (periplasm) (rxn09341_c0), EC 3.6.1.45
   UMP + N-Acetyl-D-glucosamine1-phosphate + 2 H+ => UDP-N-acetylglucosamine + H2O  (cytosol_0)
   Genes: unknown gene

21. acyl-CoA dehydrogenase (decanoyl-CoA) (rxn10012_c0)
   (2E)-Decenoyl-CoA + NADH + H+ => Decanoyl-CoA + NAD  (cytosol_0)
   Genes: unknown gene

22. para-aminobenzoate synthetase component II (rxn11258_c0)
   Chorismate + L-Glutamine => H+ + ABEE + Pyruvate + L-Glutamate  (cytosol_0)
   Genes: unknown gene

23. pyruvate ferredoxin oxidoreductase (rxn05938_c0), EC 1.2.7.1
   Pyruvate + Oxidizedferredoxin + CoA => CO2 + Acetyl-CoA + Reducedferredoxin + H+  (cytosol_0)
   Genes: unknown gene

24. fatty acyl-CoA synthase (n-C8:0CoA), lumped reaction (rxn09421_c0)
   Acetyl-CoA + 3 Malonyl-CoA + 9 H+ + 6 NADPH => 3 H2O + 3 CO2 + Octanoyl-CoA + 6 NADP + 3 CoA  (cytosol_0)
   Genes: unknown gene

25. Fatty acid oxidation (n-C16:1) (rxn10663_c0)
   2 H+ + PPi + 8 Acetyl-CoA + AMP + 6 FADH2 + 7 NADH => 6 FAD + ATP + hexadecenoate + 7 H2O + 7 NAD + 8 CoA  (cytosol_0)
   Genes: unknown gene

26. acyl-[acyl-carrier-protein] synthetase  (n-C16:1) (rxn08017_c0), EC 6.2.1.20
   ACP + ATP + hexadecenoate => Hexadecenoyl-ACP + AMP + 2 H+ + PPi  (cytosol_0)
   Genes: unknown gene

27. Hexadecanoyl-[acyl-carrier protein]:malonyl-CoA  C-acyltransferase (rxn13838_c0)
   H+ + Hexadecenoyl-ACP + NADH => NAD + Palmitoyl-ACP  (cytosol_0)
   Genes: unknown gene

28. fatty-acid--CoA ligase (hexadecenoate), peroxisomal (rxn09450_c0)
   hexadecenoate + ATP + CoA => Hexadecenoyl-CoA + AMP + PPi  (cytosol_0)
   Genes: unknown gene

29. hexadecenoyl-coa cis-trans isomerization (rxn08706_c0), EC 5.3.3.8
   Hexadecenoyl-CoA => (2E)-Hexadecenoyl-CoA + H+  (cytosol_0)
   Genes: unknown gene

30. acyl-CoA dehydrogenase (hexadecanoyl-CoA) (rxn05732_c0)
   (2E)-Hexadecenoyl-CoA + H+ + NADH => NAD + Palmitoyl-CoA  (cytosol_0)
   Genes: unknown gene

31. fatty-acyl-CoA synthase (n-C18:0CoA) (rxn09427_c0)
   2 NADPH + 3 H+ + Palmitoyl-CoA + Malonyl-CoA => strcoa + CoA + 2 NADP + H2O + CO2  (cytosol_0)
   Genes: unknown gene

32. stearoyl-1-acylglycerol-3-phosphate O-acyltransferase (rxn10213_c0), EC 2.3.1.51
   1-octadecanoyl-sn-glycerol 3-phosphate + strcoa + H+ => CoA + 1,2-dioctadecanoyl-sn-glycerol 3-phosphate  (cytosol_0)
   Genes: unknown gene

33. 2-Acetolactate pyruvate-lyase (carboxylating) (rxn02185_c0), EC 2.2.1.6
   Pyruvate + 2-Hydroxyethyl-ThPP => TPP + ALCTT  (cytosol_0)
   Genes: unknown gene

34. nitrite Reductase (Menaquinole-8, periplasm) (rxn13648_c0)
   Nitrite + 3 Menaquinol 8 + 2 H+ => NH3 + 3 Menaquinone 8 + 2 H2O  (cytosol_0)
   Genes: unknown gene

35. phosphoribosylaminoimidazole carboxylase (ATP-dependent) (rxn10053_c0)
   ATP + AIR + H2O + CO2 => 5'-Phosphoribosyl-4-carboxy-5-aminoimidazole + 2 H+ + Phosphate + ADP  (cytosol_0)
   Genes: unknown gene

36. Acyl carrier protein acetyltransferase (rxn05457_c0)
   ACP + Myristoyl-CoA => CoA + Myristoyl-ACP  (cytosol_0)
   Genes: unknown gene

37. sirohydrochlorin dehydrogenase (rxn13395_c0)
   NADP + Precorrin 2 => NADPH + 2 H+ + Sirohydrochlorin  (cytosol_0)
   Genes: unknown gene

38. 2-octaprenyl-6-methoxyphenol hydroxylase (rxn12224_c0)
   2-Octaprenyl-6-methoxyphenol + O2 => 2-Octaprenyl-6-methoxy-1,4-benzoquinone + H2O  (cytosol_0)
   Genes: unknown gene

39. Methylamine:(acceptor) oxidoreductase (deaminating) (rxn00431_c0), EC 1.4.99.3
   Formaldehyde + 2 H+ + NH3 => H2O + Methanamine  (cytosol_0)
   Genes: unknown gene

40. acetyl phosphate methylamine thioredoxin disulfide oxidoreductaseN methylglycine forming (rxn11677_c0), EC 1.21.4.3
   Acetylphosphate + trdox + H2O + Methanamine => H+ + Sarcosine + Phosphate + trdrd  (cytosol_0)
   Genes: unknown gene

41. thiazole phosphate synthesis (rxn09310_c0)
   L-Tyrosine + L-Cysteine + ATP + 1-deoxy-D-xylulose5-phosphate => 4-Methyl-5--2-phosphoethyl-thiazole + H2O + CO2 + AMP + 4-Hydroxy-benzylalcohol + L-Alanine + 2 H+ + PPi  (cytosol_0)
   Genes: unknown gene

42. 4-hydroxy-benzyl-alcohol dehydrogenase (rxn12239_c0)
   NAD + 4-Hydroxy-benzylalcohol => H+ + p-Hydroxybenzaldehyde + NADH  (cytosol_0)
   Genes: unknown gene

43. acyl-CoA dehydrogenase (dodecanoyl-CoA) (rxn10013_c0)
   (2E)-Dodecenoyl-CoA + NADH + H+ => Lauroyl-CoA + NAD  (cytosol_0)
   Genes: unknown gene

44. [Acyl-carrier-protein] acetyltransferase (rxn12933_c0)
   Lauroyl-CoA + ACP => CoA + Dodecanoyl-ACP  (cytosol_0)
   Genes: unknown gene

45. LPS heptose kinase I (LPS core synthesis) (rxn08708_c0)
   ATP + heptosyl-heptosyl-kdo2-lipidA => phospho-heptosyl-heptosyl-kdo2-lipidA + 4 H+ + ADP  (cytosol_0)
   Genes: unknown gene

46. heptosyltransferase III (LPS core synthesis) (rxn08712_c0)
   ADP-L-glycero-D-manno-heptose + phospho-heptosyl-heptosyl-kdo2-lipidA => ADP + heptosyl-phospho-heptosyl-heptosyl-kdo2-lipidA  (cytosol_0)
   Genes: unknown gene

47. LPS heptose kinase II (LPS core synthesis) (rxn08709_c0)
   heptosyl-phospho-heptosyl-heptosyl-kdo2-lipidA + ATP => H+ + ADP + phospho-heptosyl-phospho-heptosyl-heptosyl-kdo2-lipidA  (cytosol_0)
   Genes: unknown gene

48. 3-deoxy-D-manno-octulosonic acid transferase III (LPS core biosynthesis) (rxn08954_c0)
   CMP-KDO + phospho-heptosyl-phospho-heptosyl-heptosyl-kdo2-lipidA => kdo-phospho-heptosyl-phospho-heptosyl-heptosyl-kdo2-lipidA + H+ + CMP  (cytosol_0)
   Genes: unknown gene

49. rhamnosyltransferase I (LPS core biosynthesis) (rxn09225_c0)
   dTDP-rhamnose + kdo-phospho-heptosyl-phospho-heptosyl-heptosyl-kdo2-lipidA + 4 H+ => inner core oligosaccharide lipid A + dTDP  (cytosol_0)
   Genes: unknown gene

50. glucosyltransferase I (LPS core synthesis) (rxn08618_c0)
   UDP-glucose + inner core oligosaccharide lipid A => glucosyl-inner core oligosaccharide lipid A + 4 H+ + UDP  (cytosol_0)
   Genes: unknown gene

51. galactosyltransferase I (LPS core synthesis) (rxn08583_c0)
   glucosyl-inner core oligosaccharide lipid A + UDP-glucose => UDP + galactosyl-glucosyl-inner core oligosaccharide lipid A  (cytosol_0)
   Genes: unknown gene

52. glucosyltransferase II (LPS core synthesis) (rxn08619_c0)
   galactosyl-glucosyl-inner core oligosaccharide lipid A + UDP-glucose => glucosyl-galactosyl-glucosyl-inner core oligosaccharide lipid A + UDP  (cytosol_0)
   Genes: unknown gene

53. glucosyltransferase III (LPS core synthesis) (rxn08620_c0)
   UDP-glucose + glucosyl-galactosyl-glucosyl-inner core oligosaccharide lipid A => UDP + glucosyl-glucosyl-galactosyl-glucosyl-inner core oligosaccharide lipid A  (cytosol_0)
   Genes: unknown gene

54. heptosyltransferase IV (LPS core synthesis) (rxn08713_c0)
   ADP-L-glycero-D-manno-heptose + glucosyl-glucosyl-galactosyl-glucosyl-inner core oligosaccharide lipid A => ADP + core oligosaccharide lipid A  (cytosol_0)
   Genes: unknown gene

55. O-Succinylbenzoyl-CoA 1,4-dihydroxy-2-naphthoate-lyase (rxn02898_c0), EC 4.1.3.36
   Succinylbenzoyl-CoA => CoA + 1-4-Dihydroxy-2-naphthoate  (cytosol_0)
   Genes: unknown gene

56. Protein biosynthesis (rxn13782_c0)
   => Protein biosynthesis  (cytosol_0)
   Genes: unknown gene

57. Biotin synthase (rxn12868_c0)
   H2S + H2O + 2 NAD + Dethiobiotin + ATP => AMP + 2 NADH + BIOT + PPi + 3 H+  (cytosol_0)
   Genes: unknown gene

58. 2-octaprenylphenol hydroxylase (rxn12225_c0)
   O2 + 2 2-Octaprenylphenol => 2 2-Octaprenyl-6-hydroxyphenol  (cytosol_0)
   Genes: unknown gene

59. riboflavin synthase alpha chain (rxn11279_c0)
   5-Amino-6--5-phosphoribitylaminouracil + 4--1-D-Ribitylamino-5-aminouracil => 2 6-7-Dimethyl-8--1-D-ribityllumazine + Phosphate  (cytosol_0)
   Genes: unknown gene

60. Glycerone phosphate phosphohydrolase (alkaline optimum) (rxn00743_c0), EC 3.1.3.1, 3.1.3.2
   H2O + Glycerone-phosphate => Phosphate + Glycerone  (cytosol_0)
   Genes: unknown gene

61. 4-amino-2-methyl-5-phosphomethylpyrimidine synthetase (rxn08131_c0)
   NAD + H2O + AIR => 2 Formate + 4 H+ + 4-Amino-5-phosphomethyl-2-methylpyrimidine + NADH  (cytosol_0)
   Genes: unknown gene

62. phosphopantothenate-cysteine ligase (rxn10003_c0)
   L-Cysteine + 4-phosphopantothenate + CTP => CDP + Phosphate + H+ + (R)-4'-Phosphopantothenoyl-L-cysteine  (cytosol_0)
   Genes: unknown gene

63. (S)-2-Aceto-2-hydroxybutanoate pyruvate-lyase (carboxylating) (rxn03194_c0), EC 2.2.1.6
   2-Oxobutyrate + 2-Hydroxyethyl-ThPP => 2-Aceto-2-hydroxybutanoate + TPP  (cytosol_0)
   Genes: unknown gene

64. 5-methyltetrahydropteroyltri-l-glutamate synthesis (rxn12215_c0)
   NADH + H+ + Tetrahydropteroyltri-L-glutamate + L-Serine => Glycine + NAD + H2O + 5-Methyltetrahydropteroyltri-L-glutamate  (cytosol_0)
   Genes: unknown gene

65. diaminopimelate dehydrogenase (rxn10484_c0)
   NH3 + NADPH + tetrahydrodipicolinate + 2 H+ => NADP + meso-2,6-Diaminopimelate  (cytosol_0)
   Genes: unknown gene

66. rxn12008 (rxn12008_c0), EC 2.5.1.-
   Isopentenyldiphosphate + all-trans-Heptaprenyl diphosphate => Farnesylfarnesylgeraniol + H+ + PPi  (cytosol_0)
   Genes: unknown gene

67. menaquinone biosynthesis protein related (rxn04675_c0), EC 2.5.1.64, 4.1.1.71, 4.1.3.-
   2-Oxoglutarate + Isochorismate + H+ => CO2 + SHCHC + Pyruvate  (cytosol_0)
   Genes: unknown gene